One subsystem of Path2Models BMID000000142565, a genome-scale metabolic model of Stanieria cyanosphaera (strain ATCC 29371 / PCC 7437): 8 reactions and 15 genes.
The model assigns no subsystems; reactions are grouped by the KEGG pathway of their KEGG reaction, so a group may be only a fragment of its pathway. Arrows are two-way because the pipeline did not curate directions.

1. Acetyl-CoA:acetyl-CoA C-acetyltransferase, EC 2.3.1.16, 2.3.1.9
   CoA + acetoacetyl-CoA(4-) ⇌ 2 acetyl-CoA(4-)  (intracellular)
   Genes: Sta7437_4259

2. Acetyl-CoA:formate C-acetyltransferase, EC 1.97.1.4, 2.3.1.54
   CoA + pyruvate ⇌ acetyl-CoA(4-) + formate  (intracellular)
   Genes: Sta7437_0369 or Sta7437_0867 or Sta7437_1277 or Sta7437_3917 or Sta7437_4178

3. pyruvate:ferredoxin 2-oxidoreductase (CoA-acetylating), EC 1.2.7.-, 1.2.7.1
   H(+) + CO(2) + reduced ferredoxin + acetyl-CoA(4-) ⇌ CoA + oxidized ferredoxin + pyruvate  (intracellular)
   Genes: Sta7437_0369 or Sta7437_0867 or Sta7437_1277 or Sta7437_3917 or Sta7437_4178

4. pyruvate:pyruvate acetaldehydetransferase (decarboxylating), EC 2.2.1.6, 4.1.3.18
   H(+) + 2 pyruvate ⇌ CO(2) + 2-acetyllactate  (intracellular)
   Genes: Sta7437_0221 or Sta7437_0659 or Sta7437_4105 or Sta7437_4288

5. Succinate-semialdehyde:NAD+ oxidoreductase, EC 1.2.1.16, 1.2.1.24
   2 H(+) + NADH(2-) + succinate(2-) ⇌ 4-oxobutanoate + H2O + NAD(+)  (intracellular)
   Genes: Sta7437_0490

6. butanal:NAD+ oxidoreductase (CoA-acylating), EC 1.2.1.10, 1.2.1.57
   H(+) + NADH(2-) + butanoyl-CoA ⇌ butanal + CoA + NAD(+)  (intracellular)
   Genes: Sta7437_3319

7. Succinate-semialdehyde:NADP+ oxidoreductase, EC 1.2.1.16, 1.2.1.79
   2 H(+) + succinate(2-) + NADPH ⇌ 4-oxobutanoate + H2O + NADP(+)  (intracellular)
   Genes: Sta7437_0490

8. Succinate:ubiquinone oxidoreductase, EC 1.3.5.1
   succinate(2-) + Ubiquinone ⇌ Ubiquinol + fumarate(2-)  (intracellular)
   Genes: Sta7437_1359 or Sta7437_1415 or Sta7437_2571

Subsystem: Butanoate metabolism